Pathway: D-Amino acid metabolism - Klebsiella michiganensis RC10
KEGG pathway kmi00470
Organism: Klebsiella michiganensis RC10 (Prokaryotes > Bacteria > Enterobacteria > Klebsiella)
The steps and any description are KEGG's general ones. This genome's genes are matched to them by orthology.
Class: Metabolism > Metabolism of other amino acids

## Reactions
L-Arginine <=> D-Arginine (R00567, EC 5.1.1.10). Catalysed by amino-acid racemase: VW41_19420.
L-Alanine <=> D-Alanine (R00401, EC 5.1.1.1). Catalysed by alanine racemase: VW41_12925, alr (VW41_00785).
D-Alanine => D-Alanyl-D-alanine. ATP + 2 D-Alanine <=> ADP + Orthophosphate + D-Alanyl-D-alanine (R01150, EC 6.3.2.4). Catalysed by D-alanine-D-alanine ligase: VW41_04565, ddl (VW41_03505).
D-Alanine => O-D-Alanyl-poly(ribitol phosphate). ATP + D-Alanine + Poly(ribitol phosphate) <=> AMP + Diphosphate + O-D-Alanyl-poly(ribitol phosphate) (R02718, EC 6.1.1.13). Catalysed by D-alanine--poly(phosphoribitol) ligase subunit 1: VW41_04275; D-alanine--poly(phosphoribitol) ligase subunit 2: VW41_04270.
L-Glutamine <=> D-Glutamine (R00579, EC 5.1.1.10). Catalysed by amino-acid racemase: VW41_19420.
D-Glutamine => D-Glutamate. D-Glutamine + H2O <=> D-Glutamate + Ammonia (R01579, EC 3.5.1.2). Catalysed by glutaminase: VW41_10765.
D-Glutamate => UDP-N-acetylmuramoyl-L-alanyl-D-glutamate. ATP + UDP-N-acetylmuramoyl-L-alanine + D-Glutamate <=> ADP + Orthophosphate + UDP-N-acetylmuramoyl-L-alanyl-D-glutamate (R02783, EC 6.3.2.9). Catalysed by UDP-N-acetylmuramoylalanine--D-glutamate ligase: murD (VW41_03485).
N-Acetyl-D-glutamate <=> N-Acetyl-L-glutamate (R13097, EC 5.1.1.25). Catalysed by L-Ala-D/L-Glu epimerase / N-acetyl-D-glutamate racemase: VW41_12000.
L-Glutamate <=> D-Glutamate (R00260, EC 5.1.1.3). Catalysed by glutamate racemase: VW41_00550.
L-Serine <=> D-Serine (R00589, EC 5.1.1.10). Catalysed by amino-acid racemase: VW41_19420.
D-Serine <=> Pyruvate. D-Serine <=> Pyruvate + Ammonia (R00221, EC 4.3.1.18). Catalysed by D-serine dehydratase: VW41_22810, VW41_01125.
L-Ornithine <=> D-Ornithine (R00672, EC 5.1.1.10). Catalysed by amino-acid racemase: VW41_19420.
D-Phenylalanine => Phenylpyruvate. D-Phenylalanine + H2O + Quinone <=> Phenylpyruvate + Ammonia + Hydroquinone (R01374, EC 1.4.5.1). Catalysed by D-amino-acid dehydrogenase: VW41_12930.
L-Cysteine <=> D-Cysteine (R00903, EC 5.1.1.10). Catalysed by amino-acid racemase: VW41_19420.
D-Cysteine => Pyruvate. D-Cysteine + H2O <=> Hydrogen sulfide + Ammonia + Pyruvate (R01874, EC 4.4.1.15). Catalysed by D-cysteine desulfhydrase: VW41_13630, VW41_11560.
LL-2,6-Diaminoheptanedioate <=> meso-2,6-Diaminoheptanedioate (R02735, EC 5.1.1.7). Catalysed by diaminopimelate epimerase: dapF (VW41_17845).
meso-2,6-Diaminoheptanedioate => L-Lysine. meso-2,6-Diaminoheptanedioate <=> L-Lysine + CO2 (R00451, EC 4.1.1.20). Catalysed by diaminopimelate decarboxylase: VW41_19405.
L-Lysine <=> D-Lysine (R00460, EC 5.1.1.10). Catalysed by amino-acid racemase: VW41_19420.
